Cardiolipin Biosynthesis CL(18:2(9Z,12Z)/22:6(4Z,7Z,10Z,13Z,16Z,19Z)/20:3(11Z,14Z,17Z)/18:0) (SMP0255835)

Organism: Homo sapiens
Category: Metabolic

Summary:
Cardiolipin (CL) is an important component of the inner mitochondrial membrane where it constitutes about 20% of the total lipid composition. It is essential for the optimal function of numerous enzymes that are involved in mitochondrial energy metabolism (Wikipedia). Cardiolipin biosynthesis occurs mainly in the mitochondria, but there also exists an alternative synthesis route for CDP-diacylglycerol that takes place in the endoplasmic reticulum. This second route may supplement this pathway. All membrane-localized enzymes are coloured dark green in the image. First, dihydroxyacetone phosphate (or glycerone phosphate) from glycolysis is used by the cytosolic enzyme glycerol-3-phosphate dehydrogenase [NAD(+)] to synthesize sn-glycerol 3-phosphate. Second, the mitochondrial outer membrane enzyme glycerol-3-phosphate acyltransferase esterifies an acyl-group to the sn-1 position of sn-glycerol 3-phosphate to form 1-acyl-sn-glycerol 3-phosphate (lysophosphatidic acid or LPA). Third, the enzyme 1-acyl-sn-glycerol-3-phosphate acyltransferase converts LPA into phosphatidic acid (PA or 1,2-diacyl-sn-glycerol 3-phosphate) by esterifying an acyl-group to the sn-2 position of the glycerol backbone. PA is then transferred to the inner mitochondrial membrane to continue cardiolipin synthesis. Fourth, magnesium-dependent phosphatidate cytidylyltransferase catalyzes the conversion of PA into CDP-diacylglycerol. Fifth, CDP-diacylglycerol--glycerol-3-phosphate 3-phosphatidyltransferase synthesizes phosphatidylglycerophosphate (PGP). Sixth, phosphatidylglycerophosphatase and protein-tyrosine phosphatase dephosphorylates PGP to form phosphatidylglycerol (PG). Last, cardiolipin synthase catalyzes the synthesis of cardiolipin by transferring a phosphatidyl group from a second CDP-diacylglycerol to PG. It requires a divalent metal cation cofactor.

Reactions among these elements:
1. Dihydroxyacetone phosphate + NADH => Glycerol 3-phosphate + NAD; catalysed by Glycerol-3-phosphate dehydrogenase [NAD(+)], cytoplasmic (GPD1)
2. Linoleoyl-CoA + Glycerol 3-phosphate => Coenzyme A + LysoPA(18:2(9Z,12Z)/0:0); catalysed by Glycerol-3-phosphate acyltransferase (GPAM), glycerol-3-phosphate acyltransferase
3. LysoPA(18:2(9Z,12Z)/0:0) + Docosahexaenoyl-CoA => PA(18:2(9Z,12Z)/22:6(4Z,7Z,10Z,13Z,16Z,19Z)) + Coenzyme A; catalysed by 1-Acyl-sn-glycerol-3-phosphate acyltransferase epsilon (AGPAT5)
4. Cytidine triphosphate + PA(18:2(9Z,12Z)/22:6(4Z,7Z,10Z,13Z,16Z,19Z)) => Pyrophosphate + CDP-DG(18:2(9Z,12Z)/22:6(4Z,7Z,10Z,13Z,16Z,19Z)); catalysed by Phosphatidate cytidylyltransferase 2 (CDS2)
5. CDP-DG(18:2(9Z,12Z)/22:6(4Z,7Z,10Z,13Z,16Z,19Z)) + Glycerol 3-phosphate => PGP(18:2(9Z,12Z)/22:6(4Z,7Z,10Z,13Z,16Z,19Z)) + Cytidine monophosphate; catalysed by CDP-diacylglycerol--glycerol-3-phosphate 3-phosphatidyltransferase, mitochondrial (PGS1)

Proteins:
Glycerol-3-phosphate dehydrogenase [NAD(+)], cytoplasmic (GPD1, P21695); 1-Acyl-sn-glycerol-3-phosphate acyltransferase epsilon (AGPAT5, Q9NUQ2); Phosphatidate cytidylyltransferase 2 (CDS2, O95674); CDP-diacylglycerol--glycerol-3-phosphate 3-phosphatidyltransferase, mitochondrial (PGS1, Q32NB8); Phosphatidylglycerophosphatase and protein-tyrosine phosphatase 1 (PTPMT1, Q8WUK0); Cardiolipin synthase (CRLS1, Q9UJA2); Glycerol-3-phosphate acyltransferase

Genes in the diagram:
GPAM

Metabolites:
CDP-DG(18:2(9Z,12Z)/22:6(4Z,7Z,10Z,13Z,16Z,19Z)); Coenzyme A; Cytidine monophosphate; Cytidine triphosphate; Dihydroxyacetone phosphate; Docosahexaenoyl-CoA; Glycerol 3-phosphate; Hydrogen Ion; Linoleoyl-CoA; LysoPA(18:2(9Z,12Z)/0:0); NAD; NADH; PA(18:2(9Z,12Z)/22:6(4Z,7Z,10Z,13Z,16Z,19Z)); PG(16:0/16:0); PGP(18:2(9Z,12Z)/22:6(4Z,7Z,10Z,13Z,16Z,19Z)); Phosphate; Pyrophosphate; Water

References:
PMID 16678169, PMID 21173190, PMID 22409430, PMID 18238778, PMID 16460752, PMID 24549054, PMID 7772607, PMID 14702039, PMID 17974005